Cofactor and Prosthetic Group Metabolism in an organism or community that the file does not name
Subsystem of SRR9205866.asm1 (Gibbons-Lab/2021_microbiome_course_data), a genome-scale metabolic model of an organism or community that the file does not name. It holds 23 reactions and 26 genes.
The model file names no subsystems; reactions are grouped by the subsystem or pathway that their identifiers have in BiGG, VMH, KEGG or MetaCyc, so a group may be only a fragment of its pathway.

reaction | equation | compartment | EC | gene rule | PMID
GTPCII_1: GTP cyclohydrolase II | GTP + 3 H2O -> 2 5 Diamino 6 hydroxy 4 5 phosphoribosylamino pyrimidine + Formate + 2 H+ + Diphosphate | cytosol | - | k141_44_31 | -
GTPDPK_1: ATP:GTP 3'-diphosphotransferase | ATP + GTP -> AMP + Guanosine 3'-diphosphate 5'-triphosphate + H+ | cytosol | 2.7.6.5 | k141_59_212 | -
HPPK2_1: 6-hydroxymethyl-dihydropterin pyrophosphokinase | 6-hydroxymethyl dihydropterin + ATP -> 6-hydroxymethyl-dihydropterin pyrophosphate + AMP + H+ | cytosol | - | k141_104_81 | -
LIPATPT_2: Lipoate-ATP adenylate transferase | ATP + H+ + Lipoate -> Lipoyl-AMP + Diphosphate | cytosol | - | k141_75_87 | -
NMNHYD_1: Nicotinamide ribonucleotide phosphohydrolase | H2O + NMN -> Phosphate + N Ribosylnicotinamide | cytosol | - | k141_44_27 | -
PNP_1: Purine-nucleoside phosphorylase | Phosphate + N Ribosylnicotinamide <-> Nicotinamide + Alpha-D-Ribose 1-phosphate + H+ | cytosol | - | k141_68_89 | -
NP1_1: Nucleotide phosphatase | Nicotinate D-ribonucleoside + Phosphate <-> Nicotinate + Alpha-D-Ribose 1-phosphate + H+ | cytosol | - | k141_68_89 | -
PANTS_1: Pantothenate synthase | Beta-Alanine + ATP + (R)-Pantoate -> AMP + (R)-Pantothenate + Diphosphate + H+ | cytosol | - | k141_106_52 | -
PNTK_1: Pantothenate kinase | ATP + (R)-Pantothenate -> D-4'-Phosphopantothenate + ADP + H+ | cytosol | - | k141_12_2 | -
PPNCL2_1: Phosphopantothenate-cysteine ligase | D-4'-Phosphopantothenate + CTP + L-Cysteine -> N-((R)-4-Phosphopantothenoyl)-L-cysteine + CMP + Diphosphate + H+ | cytosol | - | k141_106_61 | -
PYDXK_1: Pyridoxal kinase | ATP + Pyridoxal -> ADP + Pyridoxal 5'-phosphate + H+ | cytosol | - | k141_28_170 | -
RBFK_1: Riboflavin kinase | ATP + Riboflavin C17H20N4O6 -> ADP + FMN C17H19N4O9P + H+ | cytosol | - | k141_79_190 | -
FMNAT_1: FMN adenylyltransferase | ATP + FMN C17H19N4O9P + H+ -> FAD + Diphosphate | cytosol | - | k141_79_190 | -
RBFSa_1: Riboflavin synthase | 4-(1-D-Ribitylamino)-5-aminouracil + 3,4-dihydroxy-2-butanone 4-phosphate -> 6,7-Dimethyl-8-(1-D-ribityl)lumazine + 2 H2O + Phosphate | cytosol | - | k141_114_236 | -
SMIA1: Staphyloferrin A Mediated Iron Acquisition | Fe2+ + Staphyloferrin A <-> Iron bound extracellular staphyloferrin A | extracellular space | - | k141_111_21 | -
SMIB1: Staphyloferrin B Mediated Iron Acquisition | Fe2+ + Staphyloferrin B <-> Iron bound extracellular staphyloferrin B | extracellular space | - | k141_111_21 | -
SPODM_1: Superoxide dismutase | 2 Superoxide anion + 2 H+ -> Hydrogen peroxide + O2 | cytosol | - | k141_10_32 | -
THIORDXi: Hydrogen peroxide reductase (thioredoxin) | Hydrogen peroxide + Reduced thioredoxin -> 2 H2O + Oxidized thioredoxin | cytosol | 1.11.1.15, 1.11.1.16 | k141_59_181 or k141_63_20 or k141_69_77 or (k141_31_17 and k141_31_30) or (k141_31_17 and k141_59_181) or (k141_31_17 and k141_79_179) or (k141_59_181 and k141_69_77) or (k141_59_181 and k141_69_76 and k141_69_77) or (k141_69_76 and k141_69_77 and k141_79_179) | -
GCCa_1: Glycine-cleavage complex | GcvH N6-(lipoyl)lysine + Glycine + H+ -> CO2 + S-Aminomethyldihydrolipoylprotein (gcvH) | cytosol | - | k141_111_101 and k141_79_45 | -
GCCb_1: Glycine cleavage complex | S-Aminomethyldihydrolipoylprotein (gcvH) + 5,6,7,8-Tetrahydrofolate -> Dihydrolipolprotein (gcvH) + 5,10-Methylenetetrahydrofolate + Ammonium | cytosol | - | k141_43_25 and k141_79_45 | -
GCCc_1: Glycine-cleavage complex | Dihydrolipolprotein (gcvH) + NAD+ <-> GcvH N6-(lipoyl)lysine + H+ + NADH | cytosol | - | k141_75_88 and k141_79_45 | -
GCVHADPr: GcvH-L complex ADP ribosylation | N-Lipoyl gcvh-L protein + NAD+ -> N-Lipoyl ADP-ribose gcvh-L protein + Nicotinamide | cytosol | - | - | -
GCVHRADPr: GcvH-L complex reverse ADP ribosylation | N-Lipoyl ADP-ribose gcvh-L protein + H2O -> ADPribose + N-Lipoyl gcvh-L protein + H+ | cytosol | - | k141_63_133 | -